One subsystem of AGORA2 Escherichia coli 2726800, a genome-scale metabolic model of Escherichia coli 2726800, version 2.01: 21 reactions and 14 genes.

- adenosyl-cobyric acid + 1-Aminopropan-2-ol <=> Adenosyl cobinamide + H2O in the cytosol. adenosylcobinamide amidohydrolase (EC 3.5.1.90), encoded by WP_001307158.1.
- Adenosyl cobinamide + ATP => Adenosyl cobinamide phosphate + ADP + H+ in the cytosol. Adenosyl cobinamide kinase (EC 2.7.1.156), encoded by EC2726800_RS12900 or (EC2726800_RS01125 or WP_000951778.1).
- Adenosyl cobinamide phosphate + GTP + H+ => Adenosine-GDP-cobinamide + Diphosphate in the cytosol. Adenosyl cobinamide phosphate guanyltransferase (EC 2.7.1.156), encoded by 1116122.3.2580_35.peg.
- Adenosine-GDP-cobinamide + N1-(alpha-D-ribosyl)-5,6-dimethylbenzimidazole => Adenosylcobalamin + GMP + H+ in the cytosol. Adenosylcobalamin 5-phosphate synthase (EC 3.1.3.73), encoded by 1116122.3.2579_37.peg.
- ATP + Cob(I)alamin + H+ <=> Adenosylcobalamin + triphosphate(5-) in the cytosol. cob(I)alamin adenosyltransferase (EC 2.5.1.17), no gene assigned.
- ATP + Cobinamide + H+ <=> Adenosyl cobinamide + triphosphate(5-) in the cytosol. Cobinamide adenyltransferase (EC 2.5.1.17), encoded by EC2726800_RS08390.
- Adenosyl cobinamide + GTP => Adenosyl cobinamide phosphate + GDP + H+ in the cytosol. Adenosyl cobinamide kinase (GTP) (EC 2.7.1.156), encoded by EC2726800_RS12900 or (WP_000951778.1 or EC2726800_RS01125).
- adenosyl-cobyric acid + 1-Aminopropan-2-ol + ATP => Adenosyl cobinamide + ADP + H+ + phosphate in the cytosol. adenosylcobinamide-phosphate synthase (EC 6.3.1.10), encoded by 1116122.3.1454.peg.
- adenosyl-cobyric acid + D-1-Aminopropan-2-ol O-phosphate + ATP => Adenosyl cobinamide phosphate + ADP + H+ + phosphate in the cytosol. adenosylcobinamide-phosphate synthase (EC 6.3.1.10), encoded by 1116122.3.1454.peg.
- S-Adenosyl-L-methionine + cobalt-precorrin 4 => S-Adenosyl-L-homocysteine + cobalt-precorrin 5 + H+ in the cytosol. precorrin-4 C11-methyltransferase (EC 2.1.1.133), no gene assigned.
- S-Adenosyl-L-methionine + Precorrin 1 <=> S-Adenosyl-L-homocysteine + dihydrosirohydrochlorin in the cytosol. S adenosyl L methionine precorrin 1 C methyltransferase, encoded by EC2726800_RS20785.
- S-Adenosyl-L-methionine + Uroporphyrinogen III <=> S-Adenosyl-L-homocysteine + H+ + Precorrin 1 in the cytosol. S adenosyl L methionine uroporphyrinogen III C methyltransferase, encoded by EC2726800_RS20785.
- dihydrosirohydrochlorin + NAD+ => H+ + NADH + sirohydrochlorin in the cytosol. sirohydrochlorin dehydrogenase (NAD) (EC 1.3.1.76, 2.1.1.107), encoded by 1116122.3.4172_1_2.peg or 1116122.3.4172_1_2.peg.
- Fe2+ + sirohydrochlorin => 3 H+ + Siroheme in the cytosol. sirohydrochlorin ferrochelatase (EC 2.1.1.107, 1.3.1.76, 4.99.1.4), encoded by EC2726800_RS20785.
- S-Adenosyl-L-methionine + cobalt-precorrin 5 + H2O => Acetaldehyde + S-Adenosyl-L-homocysteine + cobalt-precorrin 6 + H+ in the cytosol. precorrin-5 C1-methyltransferase (EC 2.1.1.-), no gene assigned.
- 2 S-Adenosyl-L-methionine + Coproporphyrinogen III => 2 CO2 + 2 5-Deoxyadenosine + 2 L-methionine + Protoporphyrinogen IX in the cytosol. Oxygen Independent coproporphyrinogen-III oxidase (EC 1.3.99.22), encoded by EC2726800_RS23615.
- 3 Fumarate + Protoporphyrinogen IX => Protoporphyrin + 3 Succinate in the cytosol. protoporphyrinogen oxidase (anaerobic) (EC 1.3.3.4), encoded by EC2726800_RS23530.
- 2 Cob(II)yrinate a,c diamide + NADH => 2 Cob(I)yrinate a,c diamide + H+ + NAD+ in the cytosol. cob(II)yrinic acid a,c-diamide reductase (EC 1.16.8.1), no gene assigned.
- ATP + Cob(I)yrinate a,c diamide + H+ => Adenosyl cobyrinate diamide + triphosphate(5-) in the cytosol. cob(I)yrinic acid a,c-diamide adenosyltransferase (EC 2.5.1.17), encoded by 1116122.3.1682_31.peg.
- ATP + L-threonine => ADP + H+ + L-Threonine O-3-phosphate in the cytosol. L threonine kinase (EC 2.7.1.177), no gene assigned.
- N1-(5-Phospho-alpha-D-ribosyl)-5,6-dimethylbenzimidazole + H2O => phosphate + N1-(alpha-D-ribosyl)-5,6-dimethylbenzimidazole in the cytosol. alpha-ribazole 5-phosphate phosphatase (EC 3.1.3.-), encoded by EC2726800_RS04170.

Subsystem: Vitamin B12 metabolism